Phenylalanine, tyrosine and tryptophan biosynthesis in Gardnerella vaginalis
Subsystem of 2702.149 (emmamglass/Gardnerella_Pangenome), a genome-scale metabolic model of Gardnerella vaginalis. It holds 12 reactions and 12 genes.
The model file names no subsystems; reactions are grouped by the subsystem or pathway that their identifiers have in BiGG, VMH, KEGG or MetaCyc, so a group may be only a fragment of its pathway.
Gene identifiers with a prefix, such as gvg:HMPREF0421_20764, appear to be sequence matches in KEGG and can belong to other species.

1. Shikimate 5-Dehydrogenase, EC 1.1.1.25, 1.1.1.282
   Shikimate + NADP <=> 3-Dehydroshikimate + NADPH + H+  (cytosol)
   Genes: gvg:HMPREF0421_20764

2. 3-DEHYDROQUINATE-DEHYDRATASE-RXN, EC 4.2.1.10
   5-Dehydroquinate <=> H2O + 3-Dehydroshikimate  (cytosol)
   Genes: gvh:HMPREF9231_0451

3. L-Arogenate hydro-lyase (decarboxylating), EC 4.2.1.51, 4.2.1.91
   Pretyrosine + H+ => H2O + CO2 + L-Phenylalanine  (cytosol)
   Genes: gvh:HMPREF9231_0415 or bbay:A4V04_08065 or vbr:A6E01_16510

4. ANPRT, EC 2.4.2.18
   Anthranilate + PRPP => N-5-phosphoribosyl-anthranilate + PPi + H+  (cytosol)
   Genes: daa:AKL17_1428

5. ATP:shikimate 3-phosphotransferase, EC 2.7.1.71
   ATP + Shikimate <=> 3-phosphoshikimate + ADP + H+  (cytosol)
   Genes: gvh:HMPREF9231_0450

6. 3-Phosphoshikimate 1-Carboxyvinyltransferase, EC 2.5.1.19
   Phosphoenolpyruvate + 3-phosphoshikimate => Phosphate + 5-O--1-Carboxyvinyl-3-phosphoshikimate  (cytosol)
   Genes: gvg:HMPREF0421_20573

7. Chorismate Synthase, EC 4.2.3.5
   5-O--1-Carboxyvinyl-3-phosphoshikimate => Phosphate + Chorismate  (cytosol)
   Genes: gvh:HMPREF9231_0449

8. Chorismate Mutase, EC 5.4.99.5
   Chorismate => Prephenate  (cytosol)
   Genes: gvg:HMPREF0421_20057 or gvh:HMPREF9231_0415

9. Prephenate Dehydratase, EC 4.2.1.51, 4.2.1.91
   H+ + Prephenate => H2O + CO2 + Phenylpyruvate  (cytosol)
   Genes: gvh:HMPREF9231_0415 or bbay:A4V04_08065 or vbr:A6E01_16510

10. Prephenate Dehydrogenase, EC 1.3.1.12
   NAD + Prephenate => NADH + CO2 + p-hydroxyphenylpyruvate  (cytosol)
   Genes: gvh:HMPREF9231_0416

11. Dahpsyn-Rxn.N, EC 2.5.1.54, 4.1.2.15
   H2O + Phosphoenolpyruvate + D-Erythrose4-phosphate => Phosphate + DAHP  (cytosol)
   Genes: gvg:HMPREF0421_20347

12. 3-Dehydroquinate-Synthase-Rxn.D, EC 4.2.3.4
   DAHP => Phosphate + 5-Dehydroquinate  (cytosol)
   Genes: gvh:HMPREF9231_0450

Genes: gvg:HMPREF0421_20057, gvh:HMPREF9231_0415, gvg:HMPREF0421_20764, gvh:HMPREF9231_0449, bbay:A4V04_08065, vbr:A6E01_16510, gvh:HMPREF9231_0416, gvh:HMPREF9231_0451, daa:AKL17_1428, gvh:HMPREF9231_0450, gvg:HMPREF0421_20347, gvg:HMPREF0421_20573